Pyruvate metabolism - Burkholderia pseudomallei HBPUB10134a
KEGG pathway bpsh00620
Organism: Burkholderia pseudomallei HBPUB10134a (Prokaryotes > Bacteria > Betaproteobacteria > Burkholderia)
Genes are placed on KEGG's reference pathway by orthology. The organism may not use every step.
Class: Metabolism > Carbohydrate metabolism

## Pyruvate oxidation, pyruvate => acetyl-CoA (module M00307, complete in this genome)
Step 1: Pyruvate + Thiamin diphosphate => 2-(alpha-Hydroxyethyl)thiamine diphosphate. Pyruvate + Thiamin diphosphate <=> 2-(alpha-Hydroxyethyl)thiamine diphosphate + CO2 (R00014, EC 1.2.4.1). Catalysed by pyruvate dehydrogenase E1 component: aceE (DR55_2220), aceE (DR55_3557).
Step 2: 2-(alpha-Hydroxyethyl)thiamine diphosphate + Enzyme N6-(lipoyl)lysine <=> [Dihydrolipoyllysine-residue acetyltransferase] S-acetyldihydrolipoyllysine + Thiamin diphosphate (R03270, EC 1.2.4.1). Catalysed by pyruvate dehydrogenase E1 component: aceE.
Step 3: [Dihydrolipoyllysine-residue acetyltransferase] S-acetyldihydrolipoyllysine <=> Acetyl-CoA + Enzyme N6-(dihydrolipoyl)lysine. Acetyl-CoA + Enzyme N6-(dihydrolipoyl)lysine <=> CoA + [Dihydrolipoyllysine-residue acetyltransferase] S-acetyldihydrolipoyllysine (R02569, EC 2.3.1.12). Catalysed by pyruvate dehydrogenase E2 component (dihydrolipoyllysine-residue acetyltransferase): aceF (DR55_2221).
Alternative to steps 1-3: Pyruvate => Acetyl-CoA. Pyruvate + CoA + NAD+ <=> Acetyl-CoA + CO2 + NADH + H+ (R00209, EC 1.2.1.104). Catalysed by pyruvate dehydrogenase E1 component: aceE; dihydrolipoyl dehydrogenase: lpdA (DR55_2222), lpdA (DR55_3015), lpdA (DR55_5460); pyruvate dehydrogenase E2 component (dihydrolipoyllysine-residue acetyltransferase): aceF.
Step 4: Enzyme N6-(dihydrolipoyl)lysine <=> Enzyme N6-(lipoyl)lysine. Enzyme N6-(dihydrolipoyl)lysine + NAD+ <=> Enzyme N6-(lipoyl)lysine + NADH + H+ (R07618, EC 1.8.1.4). Catalysed by dihydrolipoyl dehydrogenase: lpdA.

## Phosphate acetyltransferase-acetate kinase pathway, acetyl-CoA => acetate (module M00579, complete in this genome)
Step 1: Acetyl-CoA <=> Acetyl phosphate. Acetyl-CoA + Orthophosphate <=> CoA + Acetyl phosphate (R00230, EC 2.3.1.8). Catalysed by phosphate acetyltransferase: DR55_5778.
Step 2: Acetyl phosphate <=> Acetate. ATP + Acetate <=> ADP + Acetyl phosphate (R00315, EC 2.7.2.1). Catalysed by acetate kinase: ackA (DR55_5777).

## CAM (Crassulacean acid metabolism), dark (module M00168, complete in this genome)
Step 1: Phosphoenolpyruvate + CO2 => Oxaloacetate. Orthophosphate + Oxaloacetate <=> H2O + Phosphoenolpyruvate + CO2 (R00345, EC 4.1.1.31). Catalysed by phosphoenolpyruvate carboxylase: DR55_118.
Step 2: Oxaloacetate <=> (S)-Malate. (S)-Malate + NAD+ <=> Oxaloacetate + NADH + H+ (R00342, EC 1.1.1.37). Catalysed by malate dehydrogenase: mdh (DR55_3546).

## Further reactions
(S)-Malate <=> Pyruvate + CO2. (S)-Malate + NADP+ <=> Pyruvate + CO2 + NADPH + H+ (R00216, EC 1.1.1.40). Catalysed by malate dehydrogenase (oxaloacetate-decarboxylating)(NADP+): maeB (DR55_1249), DR55_1557.
Pyruvate <=> Phosphoenolpyruvate. ATP + Pyruvate + H2O <=> AMP + Phosphoenolpyruvate + Orthophosphate (R00199, EC 2.7.9.2). Catalysed by pyruvate, water dikinase: ppsA (DR55_2445).
Phosphoenolpyruvate => Pyruvate. ATP + Pyruvate <=> ADP + Phosphoenolpyruvate (R00200, EC 2.7.1.40). Catalysed by pyruvate kinase: pyk (DR55_323), pyk (DR55_5237).
Acetyl phosphate => Acetate. Acetyl phosphate + H2O <=> Acetate + Orthophosphate (R00317, EC 3.6.1.7). Catalysed by acylphosphatase: acyP (DR55_5572).
Acetate <=> Acetyl adenylate. ATP + Acetate <=> Diphosphate + Acetyl adenylate (R00316, EC 6.2.1.1). Catalysed by acetyl-CoA synthetase: DR55_3216, DR55_4734, acs (DR55_4964).
Acetyl adenylate <=> Acetyl-CoA. Acetyl adenylate + CoA <=> AMP + Acetyl-CoA (R00236, EC 6.2.1.1). Catalysed by acetyl-CoA synthetase: DR55_3216, DR55_4734, acs.
Acetyl-CoA => Acetoacetyl-CoA. 2 Acetyl-CoA <=> CoA + Acetoacetyl-CoA (R00238, EC 2.3.1.9). Catalysed by acetyl-CoA C-acetyltransferase: DR55_1010, DR55_2650, DR55_2655, DR55_714.
Acetyl-CoA => (S)-Malate. (S)-Malate + CoA <=> Acetyl-CoA + H2O + Glyoxylate (R00472, EC 2.3.3.9). Catalysed by malate synthase: aceB (DR55_2392).
Pyruvate => Acetate. Pyruvate + Ubiquinone + H2O <=> Acetate + Ubiquinol + CO2 (R03145, EC 1.2.5.1). Catalysed by pyruvate dehydrogenase (quinone): DR55_3634, DR55_370.
Acetate <=> Acetyl-CoA. Succinyl-CoA + Acetate <=> Acetyl-CoA + Succinate (R10343, EC 2.8.3.18). Catalysed by succinyl-CoA:acetate CoA-transferase: DR55_4838.
Acetyl-CoA => Malonyl-CoA. ATP + Acetyl-CoA + HCO3- <=> ADP + Orthophosphate + Malonyl-CoA (R00742, EC 6.4.1.2). Catalysed by acetyl-CoA carboxylase, biotin carboxylase subunit: accC (DR55_1532), DR55_5165; acetyl-CoA carboxylase carboxyl transferase subunit alpha: accA (DR55_2338); acetyl-CoA carboxylase carboxyl transferase subunit beta: accD (DR55_3573); acetyl-CoA carboxylase biotin carboxyl carrier protein: accB (DR55_1533), DR55_5164.
Acetyl-CoA => alpha-Isopropylmalate. alpha-Isopropylmalate + CoA <=> Acetyl-CoA + 3-Methyl-2-oxobutanoic acid + H2O (R01213, EC 2.3.3.13). Catalysed by 2-isopropylmalate synthase: leuA (DR55_3408), leuA (DR55_571).
(R)-Lactate => Pyruvate. (R)-Lactate + 2 Ferricytochrome c <=> Pyruvate + 2 Ferrocytochrome c + 2 H+ (R00197, EC 1.1.2.4). Catalysed by D-lactate dehydrogenase (cytochrome): DR55_1676, DR55_3962.
(R)-Lactate <=> Pyruvate. (R)-Lactate + NAD+ <=> Pyruvate + NADH + H+ (R00704, EC 1.1.1.28). Catalysed by D-lactate dehydrogenase: DR55_1784.
Phosphoenolpyruvate => Pyruvate. Nucleoside triphosphate + Pyruvate <=> NDP + Phosphoenolpyruvate (R02320, EC 2.7.1.40). Catalysed by pyruvate kinase: pyk.
Oxaloacetate <=> Phosphoenolpyruvate. GTP + Oxaloacetate <=> GDP + Phosphoenolpyruvate + CO2 (R00431, EC 4.1.1.32). Catalysed by phosphoenolpyruvate carboxykinase (GTP): DR55_3275.
Oxaloacetate <=> Phosphoenolpyruvate. ITP + Oxaloacetate <=> IDP + Phosphoenolpyruvate + CO2 (R00726, EC 4.1.1.32). Catalysed by phosphoenolpyruvate carboxykinase (GTP): DR55_3275.
(S)-Malate <=> Fumarate. (S)-Malate <=> Fumarate + H2O (R01082, EC 4.2.1.2). Catalysed by fumarate hydratase, class I: DR55_4967; fumarate hydratase, class II: fumC (DR55_2044).
(S)-Lactate => Pyruvate. (S)-Lactate + 2 Ferricytochrome c <=> Pyruvate + 2 Ferrocytochrome c + 2 H+ (R00196, EC 1.1.2.3). Catalysed by L-lactate dehydrogenase (cytochrome): DR55_3715, DR55_5604.
Ethanol <=> Acetaldehyde. Ethanol + NADP+ <=> Acetaldehyde + NADPH + H+ (R00746, EC 1.1.1.2). Catalysed by alcohol dehydrogenase (NADP+): DR55_899.
Acetaldehyde <=> Acetyl-CoA. Acetaldehyde + CoA + NAD+ <=> Acetyl-CoA + NADH + H+ (R00228, EC 1.2.1.10). Catalysed by acetaldehyde dehydrogenase: DR55_5931.
Acetaldehyde <=> Acetate. Acetaldehyde + NAD+ + H2O <=> Acetate + NADH + H+ (R00710, EC 1.2.1.3). Catalysed by aldehyde dehydrogenase (NAD+): DR55_112, DR55_2665.
Acetaldehyde <=> Acetate. Acetaldehyde + NADP+ + H2O <=> Acetate + NADPH + H+ (R00711, EC 1.2.1.-). Catalysed by aldehyde dehydrogenase: acoD (DR55_1136).
Ethanol <=> Acetaldehyde. Ethanol + NAD+ <=> Acetaldehyde + NADH + H+ (R00754, EC 1.1.1.1). Catalysed by S-(hydroxymethyl)glutathione dehydrogenase / alcohol dehydrogenase: DR55_300; alcohol dehydrogenase, propanol-preferring: DR55_5789, DR55_5817; alcohol dehydrogenase: DR55_2734.
(R)-S-Lactoylglutathione => (R)-Lactate. (R)-S-Lactoylglutathione + H2O <=> Glutathione + (R)-Lactate (R01736, EC 3.1.2.6). Catalysed by hydroxyacylglutathione hydrolase: DR55_1224, gloB (DR55_3253).
(R)-Lactaldehyde <=> Methylglyoxal. (R)-Lactaldehyde + NAD+ <=> Methylglyoxal + NADH + H+ (R02527, EC 1.1.1.79). Catalysed by glyoxylate/hydroxypyruvate reductase: ghrA (DR55_751).
(R)-S-Lactoylglutathione <=> Methylglyoxal. (R)-S-Lactoylglutathione <=> Glutathione + Methylglyoxal (R02530, EC 4.4.1.5). Catalysed by lactoylglutathione lyase: gloA (DR55_430).

## Other genes on the map
DR55_3461: nitronate monooxygenase family protein [K29125; EC 1.1.5.15]
DR55_2057: D-isomer specific 2-hydroxyacid dehydrogenase, NAD binding domain protein [K00090; EC 1.1.1.79, 1.1.1.81, 1.1.1.215]
ghrB (DR55_2693): glyoxylate/hydroxypyruvate reductase B [K00090; EC 1.1.1.79, 1.1.1.81, 1.1.1.215]

## Compounds on the reference map, across all species
Pyruvate; Acetyl-CoA; Acetate; Oxaloacetate; Succinate; Formate; Thiamin diphosphate; Phosphoenolpyruvate; Malonyl-CoA; Acetaldehyde; Fumarate; (S)-Malate; (S)-Lactate; Acetyl phosphate; (R)-Lactate; Acetoacetyl-CoA; (S)-Lactaldehyde; Ethanol; Methylglyoxal; (R)-Lactaldehyde; (R)-2-Hydroxybutane-1,2,4-tricarboxylate; (R)-2-Ethylmalate; alpha-Isopropylmalate; Acetylenedicarboxylate; (R)-S-Lactoylglutathione; 2-Hydroxyethylenedicarboxylate; 2-(alpha-Hydroxyethyl)thiamine diphosphate; Acetyl adenylate; 2-Propylmalate; Enzyme N6-(lipoyl)lysine; Enzyme N6-(dihydrolipoyl)lysine; [Dihydrolipoyllysine-residue acetyltransferase] S-acetyldihydrolipoyllysine

## Modules complete in this genome
Phosphate acetyltransferase-acetate kinase pathway, acetyl-CoA => acetate (M00579)
CAM (Crassulacean acid metabolism), dark (M00168)
Pyruvate oxidation, pyruvate => acetyl-CoA (M00307)

## Related pathways
Glycolysis / Gluconeogenesis; Citrate cycle (TCA cycle); Fatty acid biosynthesis; Alanine, aspartate and glutamate metabolism; Glycine, serine and threonine metabolism; Valine, leucine and isoleucine biosynthesis; Lysine biosynthesis; Glyoxylate and dicarboxylate metabolism; Propanoate metabolism; Butanoate metabolism; Nicotinate and nicotinamide metabolism
